A KEGG organism pathway
Organism: Moraxella catarrhalis BBH18 (Prokaryotes > Bacteria > other Gammaproteobacteria > Moraxella)
Derived from the reference map by orthology, which does not show that the pathway is active here.

## Reaction sequence 1
Step 1: L-Serine => O-Acetyl-L-serine. L-Serine + Acetyl-CoA <=> O-Acetyl-L-serine + CoA (R00586, EC 2.3.1.30). Catalysed by serine O-acetyltransferase: cysE (MCR_1180).
Step 2: O-Acetyl-L-serine + Hydrogen sulfide => L-Cysteine. O-Acetyl-L-serine + Hydrogen sulfide <=> L-Cysteine + Acetate (R00897, EC 2.5.1.47). Catalysed by cysteine synthase: cysK (MCR_1839).

## Further reactions
Sulfate <=> Adenylyl sulfate. ATP + Sulfate <=> Diphosphate + Adenylyl sulfate (R00529, EC 2.7.7.4). Catalysed by sulfate adenylyltransferase subunit 1: cysN (MCR_0097); sulfate adenylyltransferase subunit 2: cysD (MCR_0096).
3'-Phosphoadenylyl sulfate => Sulfite. Thioredoxin + 3'-Phosphoadenylyl sulfate <=> Thioredoxin disulfide + Sulfite + Adenosine 3',5'-bisphosphate (R02021, EC 1.8.4.8). Catalysed by phosphoadenosine phosphosulfate reductase: cysH (MCR_0095).
Sulfite <=> Hydrogen sulfide. Hydrogen sulfide + 3 NADP+ + 3 H2O <=> Sulfite + 3 NADPH + 3 H+ (R00858, EC 1.8.1.2). Catalysed by sulfite reductase (NADPH) hemoprotein beta-component: cysI (MCR_1130).
3-(Methylthio)propanoyl-CoA => 3-(Methylthio)acryloyl-CoA. 3-(Methylthio)propanoyl-CoA + Acceptor <=> 3-(Methylthio)acryloyl-CoA + Reduced acceptor (R11130, EC 1.3.99.41). Catalysed by 3-(methylsulfanyl)propanoyl-CoA dehydrogenase: MCR_0231.
O-Succinyl-L-homoserine + Hydrogen sulfide => Succinate + L-Homocysteine. O-Succinyl-L-homoserine + Hydrogen sulfide <=> L-Homocysteine + Succinate (R01288, EC 2.5.1.-). Catalysed by O-succinylhomoserine sulfhydrylase: metZ (MCR_0897).
L-Homoserine => O-Succinyl-L-homoserine. Succinyl-CoA + L-Homoserine <=> CoA + O-Succinyl-L-homoserine (R01777, EC 2.3.1.46). Catalysed by homoserine O-acetyltransferase/O-succinyltransferase: metX (MCR_0496).

## Other genes on the map
cysA (MCR_0999): sulfate ABC transporter ATP-binding protein CysA [K02045; EC 7.3.2.3]
cysU (MCR_0997): sulfate ABC transporter permease protein CysU [K02046]
cysW (MCR_0998): sulfate ABC transporter permease protein CysW [K02047]
cysP (MCR_0896): sulfate ABC transporter substrate binding protein CysP [K02048]

The pathway described above: Sulfur metabolism - Moraxella catarrhalis BBH18
KEGG pathway mct00920
Class: Metabolism > Energy metabolism

## Modules complete in this genome
Cysteine biosynthesis, serine => cysteine (M00021)
